Nitrosomonas_europaea_ATCC_19718_SEED_model (chaplenf/microBiome-v3.4): Terpenoid backbone biosynthesis
Organism: Nitrosomonas europaea ATCC 19718
12 reactions and 8 genes.
The model file names no subsystems; reactions are grouped by the subsystem or pathway that their identifiers have in BiGG, VMH, KEGG or MetaCyc, so a group may be only a fragment of its pathway.

reaction | equation | compartment | EC | gene rule | PMID
rxn03907: CTP: 2-C-Methyl-D-erythritol 4-phosphate cytidylyltransferase | CTP + 2-C-methyl-D-erythritol4-phosphate <=> PPi + 4--cytidine5-diphospho-2-C-methyl-D-erythritol | cytosol | 2.7.7.60 | peg.1352 | -
rxn03908: ATP: 4-(Cytidine 5'-diphospho)-2-C-methyl-D-erythritol | ATP + 4--cytidine5-diphospho-2-C-methyl-D-erythritol <=> ADP + 2-phospho-4--cytidine5-diphospho-2-C-methyl-D-erythritol | cytosol | 2.7.1.148 | peg.1750 | -
rxn03910: 2-Phospho-4-(cytidine 5'-diphospho)-2-C-methyl-D-erythritol | 2-phospho-4--cytidine5-diphospho-2-C-methyl-D-erythritol <=> CMP + 2-C-methyl-D-erythritol2-4-cyclodiphosphate | cytosol | 4.6.1.12 | peg.1342 | -
rxn03958: 1-Deoxy-D-xylulose-5-phosphate isomeroreductase | NADP + 2-C-methyl-D-erythritol4-phosphate <=> NADPH + H+ + 1-deoxy-D-xylulose5-phosphate | cytosol | 1.1.1.267 | peg.1643 | -
rxn04996: dimethyallyl diphosphate:NADP+ oxidoreductase | NADPH + H+ + 1-Hydroxy-2-methyl-2-butenyl 4-diphosphate => H2O + NADP + DMAPP | cytosol | 1.17.1.2 | peg.629 | -
rxn01213: Dimethylallyl-diphosphate:isopentenyl-diphosphate | Isopentenyldiphosphate + DMAPP => PPi + Geranyldiphosphate | cytosol | 2.5.1.1 | peg.1116 or peg.1836 | -
rxn01466: Geranyl-diphosphate:isopentenyl-diphosphate geranyltrans-transferase | Isopentenyldiphosphate + Geranyldiphosphate => PPi + Farnesyldiphosphate | cytosol | 2.5.1.1 | peg.1116 or peg.1836 | -
rxn01486: trans,trans-Farnesyl-diphosphate:isopentenyl-diphosphate | Isopentenyldiphosphate + Farnesyldiphosphate => PPi + Geranylgeranyl diphosphate | cytosol | 2.5.1.29 | peg.1116 or peg.1836 | -
rxn04113: isopentenyl-diphosphate:NAD(P)+ oxidoreductase | NADPH + H+ + 1-Hydroxy-2-methyl-2-butenyl 4-diphosphate => H2O + NADP + Isopentenyldiphosphate | cytosol | 1.17.1.2 | peg.629 | -
rxn04308: di-trans,poly-cis-Decaprenyl-diphosphate:isopentenyl-diphosphate | 7 Isopentenyldiphosphate + trans,trans,cis-Geranylgeranyl diphosphate => 7 PPi + Bactoprenyl diphosphate | cytosol | 2.5.1.31 | peg.1645 | -
rxn08352: 1-hydroxy-2-methyl-2-(E)-butenyl 4-diphosphate reductase (dmpp) | NADH + H+ + 1-Hydroxy-2-methyl-2-butenyl 4-diphosphate => H2O + NADH_C21H27N7O14P2 + DMAPP | cytosol | 1.17.1.2 | peg.629 | -
rxn08756: 1-hydroxy-2-methyl-2-(E)-butenyl 4-diphosphate reductase (ipdp) | NADH + H+ + 1-Hydroxy-2-methyl-2-butenyl 4-diphosphate => H2O + NADH_C21H27N7O14P2 + Isopentenyldiphosphate | cytosol | 1.17.1.2 | peg.629 | -